796 (emmaatlls/git_repository_emma): Alternate Carbon and Nitrogen source, Nucleotide Metabolism
Organism: an organism or community that the file does not name
4 reactions and 3 genes.
The model file names no subsystems; reactions are grouped by the subsystem or pathway that their identifiers have in BiGG, VMH, KEGG or MetaCyc, so a group may be only a fragment of its pathway.

reaction | equation | compartment | EC | gene rule | PMID
BUP: Beta ureidopropionase | 3-Ureidoisobutyrate + H2O + 2 H+ => L-3-Amino-isobutanoate + CO2 + Ammonium | cytosol | - | - | -
URO_c: Urate oxidase | H2O + O2 + Urate => 5-Hydroxyisourate + Hydrogen peroxide + H+ | cytosol | 1.7.3.3 | CPMLCC_01776 | -
HIUH_c: Hydroxyisourate hydrolase | 5-Hydroxyisourate + H2O <=> 5-Hydroxy-2-oxo-4-ureido-2,5-dihydro-1H-imidazole-5-carboxylate | cytosol | 3.5.2.17 | CPMLCC_00009 | -
5HPUDICDC_c: 5-Hydroxy-2-oxo-4-ureido-2,5-dihydro-1H-imidazole-5-carboxylate decarboxylase, spontaneous | 5-Hydroxy-2-oxo-4-ureido-2,5-dihydro-1H-imidazole-5-carboxylate + H+ => Allantoin + CO2 | cytosol | - | CPMLCC_00024 | -